AGORA2 Terrisporobacter nov ERR2221319: Urea cycle
Organism: Terrisporobacter nov ERR2221319
6 reactions and 6 genes.

1. N-acetylglutamate synthase (ACGS), EC 2.3.1.1
   Acetyl-CoA + L-glutamate → N-acetyl-L-glutamate(2-) + CoA + H+  (cytosol)
   Genes: ERR2221319.contigs.RAST.CDS.1379

2. N-acetyl-g-glutamyl-phosphate reductase (AGPR), EC 1.2.1.38
   2-acetamido-5-oxopentanoate + NADP+ + phosphate ⇌ N-acetyl-L-gamma-glutamyl phosphate(3-) + H+ + NADPH  (cytosol)
   Genes: ERR2221319.contigs.RAST.CDS.1378

3. Arginase (ARGN), EC 3.5.3.1
   L-arginine + H2O → Ornithine + Urea  (cytosol)
   Genes: ERR2221319.contigs.RAST.CDS.3612 or ERR2221319.contigs.RAST.CDS.1752

4. ornithine carbamoyltransferase (OCBT), EC 2.1.3.3
   Carbamoyl phosphate + Ornithine ⇌ L-citrulline + H+ + phosphate  (cytosol)
   Genes: ERR2221319.contigs.RAST.CDS.3517

5. L-Glutamate 5-Semialdehyde Dehydratase (Spontaneous) (G5SADs)
   L-Glutamate 5-semialdehyde → 1-Pyrroline-5-carboxylate + H2O + H+  (cytosol)

6. Spermidine Synthase (SPMS), EC 2.5.1.16
   S-Adenosylmethioninamine + Putrescine → 5-Methylthioadenosine + H+ + Spermidine  (cytosol)
   Genes: ERR2221319.contigs.RAST.CDS.970

Genes: ERR2221319.contigs.RAST.CDS.1379, ERR2221319.contigs.RAST.CDS.1378, ERR2221319.contigs.RAST.CDS.3612, ERR2221319.contigs.RAST.CDS.1752, ERR2221319.contigs.RAST.CDS.3517, ERR2221319.contigs.RAST.CDS.970